One subsystem of KG9_re.fbamodel (YunliEricHsieh/IMIC), a genome-scale metabolic model of an organism or community that the file does not name: 3 reactions and 3 genes.
The model file names no subsystems; reactions are grouped by the subsystem or pathway that their identifiers have in BiGG, VMH, KEGG or MetaCyc, so a group may be only a fragment of its pathway.

reaction | equation | compartment | EC | gene rule | PMID
3-Oxopropanoate:NAD+ oxidoreductase (decarboxylating, CoA-acetylating) | NAD + CoA + 3-Oxopropanoate <=> NADH + CO2 + Acetyl-CoA | cytosol | 1.2.1.18, 1.2.1.27 | gene-HLX52_06315 | -
3-aminopropanal:NAD+ oxidoreductase | NADH + 2 H+ + beta-Alanine <=> H2O + NAD + 3-Aminopropanal | cytosol | 1.2.1.-, 1.2.1.19, 1.2.1.3, 1.2.1.5 | gene-HLX52_11470 | -
(R)-Pantoate:beta-alanine ligase (AMP-forming) | ATP + beta-Alanine + Pantoate => PPi + AMP + 2 H+ + PAN | cytosol | 6.3.2.1 | gene-HLX52_10235 | -

Subsystem: beta-Alanine metabolism